reductive TCA cycle II in Turicimonas muris
Subsystem of YL45 (AGStecher/OMM12-Resource), a genome-scale metabolic model of Turicimonas muris. It holds 17 reactions and 20 genes.

reaction | equation | compartment | EC | gene rule | PMID
rxn00248_c0: (S)-malate:NAD+ oxidoreductase | NAD + L-Malate <-> H+ + NADH + Oxaloacetate | cytosol | 1.1.1.37 | QQQ96646_1 | -
rxn00799_c0: (S)-malate hydro-lyase (fumarate-forming) | L-Malate <-> H2O + Fumarate | cytosol | 4.2.1.2 | QQQ95876_1 or QQQ96408_1 or QQQ96409_1 or QQQ96413_1 or QQQ96506_1 or QQQ96863_1 or QQQ96865_1 or QQQ97074_1 or QQQ97801_1 or QQQ97806_1 or QQQ97813_1 | -
rxn08527_c0: fumarate reductase | Fumarate + Menaquinol 8 -> Succinate + Menaquinone 8 | cytosol | 1.3.5.1 | (QQQ96043_1 or QQQ96053_1 or QQQ97415_1 or QQQ97450_1 or QQQ97553_1) and QQQ96861_1 | -
rxn00285_c0: Succinate:CoA ligase (ADP-forming) | ATP + CoA + Succinate <-> Phosphate + ADP + Succinyl-CoA | cytosol | 6.2.1.5 | QQQ95982_1 and QQQ95983_1 | -
rxn09272_c0: fumarate reductase complex (i.e. FRD, involved in anaerobic respiration, repressed in aerobic respiration) | Succinate + Ubiquinone-8 -> Fumarate + Ubiquinol-8 | cytosol | 1.3.5.1 | QQQ96861_1 | -
rxn08528_c0: fumarate reductase | Fumarate + 2-Demethylmenaquinol 8 -> Succinate + 2-Demethylmenaquinone 8 | cytosol | 1.3.5.1 | (QQQ96043_1 or QQQ96053_1 or QQQ97415_1 or QQQ97450_1 or QQQ97553_1) and QQQ96861_1 | -
rxn09417_c0: Succinic dehydrogenase | Succinate + Ubiquinone-6 -> Fumarate + Ubiquinol-6 | cytosol | 1.3.5.1 | QQQ96861_1 | -
rxn13706_c0: succinate dehydrogenase (menaquinol 7:0 proton) | Fumarate [cytosol] + mql7 [extracellular space] <-> Succinate [cytosol] + Menaquinone 7 [extracellular space] | several | 1.3.5.1 | (QQQ96043_1 or QQQ96053_1 or QQQ97415_1 or QQQ97450_1 or QQQ97553_1) and QQQ96861_1 | -
rxn13707_c0: succinate dehydrogenase (methylmenaquinol 7: 0proton) | Fumarate [cytosol] + methymenaquinol 7 [extracellular space] -> Succinate [cytosol] + methylmenaquinone 7 [extracellular space] | several | 1.3.5.1 | (QQQ96043_1 or QQQ96053_1 or QQQ97415_1 or QQQ97450_1 or QQQ97553_1) and QQQ96861_1 | -
rxn00973_c0: citrate hydroxymutase | Citrate <-> Isocitrate | cytosol | 4.2.1.3, 4.2.1.4 | - | -
rxn01388_c0: isocitrate hydro-lyase (cis-aconitate-forming) | Isocitrate <-> H2O + cis-Aconitate | cytosol | 4.2.1.3, 4.2.1.4 | - | -
rxn00974_c0: citrate hydro-lyase (cis-aconitate-forming) | Citrate <-> H2O + cis-Aconitate | cytosol | 4.2.1.3, 4.2.1.4 | - | -
rxn15280_c0: isocitrate hydro-lyase (cis-aconitate-forming) | D-threo-Isocitric acid <-> H2O + cis-Aconitate | cytosol | 4.2.1.3, 4.2.1.4 | - | -
rxn15281_c0: isocitrate hydro-lyase (cis-aconitate-forming) | D-erythro-Isocitric acid <-> H2O + cis-Aconitate | cytosol | 4.2.1.3, 4.2.1.4 | - | -
rxn01731_c0: Itaconate:CoA ligase (ADP-forming) | H+ + ATP + CoA + Itaconate <-> Phosphate + ADP + Itaconyl-CoA | cytosol | 6.2.1.5 | QQQ95982_1 and QQQ95983_1 | -
rxn15171_c0: citrate hydroxymutase | Citrate <-> D-threo-Isocitric acid | cytosol | 4.2.1.3, 4.2.1.4 | - | -
rxn15172_c0: citrate hydroxymutase | Citrate <-> D-erythro-Isocitric acid | cytosol | 4.2.1.3, 4.2.1.4 | - | -